Cardiolipin Biosynthesis CL(11:0/i-15:0/16:0/i-18:0) (SMP0187907)

Organism: Homo sapiens
Category: Metabolite Pathway / Metabolic

Summary:
Cardiolipin (CL) is an important component of the inner mitochondrial membrane where it constitutes about 20% of the total lipid composition. It is essential for the optimal function of numerous enzymes that are involved in mitochondrial energy metabolism (Wikipedia). Cardiolipin biosynthesis occurs mainly in the mitochondria, but there also exists an alternative synthesis route for CDP-diacylglycerol that takes place in the endoplasmic reticulum. This second route may supplement this pathway. All membrane-localized enzymes are coloured dark green in the image. First, dihydroxyacetone phosphate (or glycerone phosphate) from glycolysis is used by the cytosolic enzyme glycerol-3-phosphate dehydrogenase [NAD(+)] to synthesize sn-glycerol 3-phosphate. Second, the mitochondrial outer membrane enzyme glycerol-3-phosphate acyltransferase esterifies an acyl-group to the sn-1 position of sn-glycerol 3-phosphate to form 1-acyl-sn-glycerol 3-phosphate (lysophosphatidic acid or LPA). Third, the enzyme 1-acyl-sn-glycerol-3-phosphate acyltransferase converts LPA into phosphatidic acid (PA or 1,2-diacyl-sn-glycerol 3-phosphate) by esterifying an acyl-group to the sn-2 position of the glycerol backbone. PA is then transferred to the inner mitochondrial membrane to continue cardiolipin synthesis. Fourth, magnesium-dependent phosphatidate cytidylyltransferase catalyzes the conversion of PA into CDP-diacylglycerol. Fifth, CDP-diacylglycerol--glycerol-3-phosphate 3-phosphatidyltransferase synthesizes phosphatidylglycerophosphate (PGP). Sixth, phosphatidylglycerophosphatase and protein-tyrosine phosphatase dephosphorylates PGP to form phosphatidylglycerol (PG). Last, cardiolipin synthase catalyzes the synthesis of cardiolipin by transferring a phosphatidyl group from a second CDP-diacylglycerol to PG. It requires a divalent metal cation cofactor.

Reactions among these elements:
1. Dihydroxyacetone phosphate + NADH => Glycerol 3-phosphate + NAD; catalysed by Glycerol-3-phosphate dehydrogenase [NAD(+)], cytoplasmic (GPD1)

Proteins:
Glycerol-3-phosphate dehydrogenase [NAD(+)], cytoplasmic (GPD1, P21695); 1-Acyl-sn-glycerol-3-phosphate acyltransferase epsilon (AGPAT5, Q9NUQ2); Phosphatidate cytidylyltransferase 2 (CDS2, O95674); CDP-diacylglycerol--glycerol-3-phosphate 3-phosphatidyltransferase, mitochondrial (PGS1, Q32NB8); Phosphatidylglycerophosphatase and protein-tyrosine phosphatase 1 (PTPMT1, Q8WUK0); Cardiolipin synthase (CRLS1, Q9UJA2)

Metabolites:
Cytidine monophosphate; Cytidine triphosphate; Dihydroxyacetone phosphate; Glycerol 3-phosphate; Isopentadecanoyl-CoA; NAD; NADH; PG(16:0/16:0); Undecanoyl-CoA

References:
PMID 16678169, PMID 21173190, PMID 22409430, PMID 16460752, PMID 24549054, PMID 7772607, PMID 14702039, PMID 17974005